Valine, leucine and isoleucine biosynthesis in Veillonella parvula
Subsystem of 29466.62 (emmamglass/PATHGENN), a genome-scale metabolic model of Veillonella parvula. It holds 16 reactions and 10 genes.
The model file names no subsystems; reactions are grouped by the subsystem or pathway that their identifiers have in BiGG, VMH, KEGG or MetaCyc, so a group may be only a fragment of its pathway.
Gene identifiers with a prefix, such as vpr:Vpar_1438, appear to be sequence matches in KEGG and can belong to other species.

1. (S)-2-acetolactate pyruvate-lyase (carboxylating) (rxn30334_c), EC 2.2.1.6, 4.1.3.18
   2 Pyruvate + H+ -> CO2 + (2S)-2-hydroxy-2-methyl-3-oxobutanoate  (cytosol)
   Genes: vpr:Vpar_1438 or vpr:Vpar_1313 or vpr:Vpar_1312 or vpr:Vpar_1439

2. (R)-2,3-Dihydroxy-3-methylbutanoate:NADP+ oxidoreductase (isomerizing) (rxn35351_c), EC 1.1.1.86
   NADPH + H+ + (2S)-2-hydroxy-2-methyl-3-oxobutanoate <-> NADP + (2R)-2,3-dihydroxy-3-methylbutanoate  (cytosol)
   Genes: vpr:Vpar_1436

3. (R)-2,3-Dihydroxy-3-methylbutanoate hydro-lyase (rxn35527_c), EC 4.2.1.9
   (2R)-2,3-dihydroxy-3-methylbutanoate -> 3-Methyl-2-oxobutanoate + H2O  (cytosol)
   Genes: vpr:Vpar_1441

4. 2-Isopropylmalate Synthase (rxn30151_c), EC 2.3.3.13, 4.1.3.12
   H2O + Acetyl-CoA + 3-Methyl-2-oxobutanoate -> CoA + H+ + 2-Isopropylmalate  (cytosol)
   Genes: vpr:Vpar_0094

5. Isopropylmalate Isomerase (rxn27543_c), EC 4.2.1.33
   2-Isopropylmalate <-> 2-Isopropylmaleate + H2O  (cytosol)
   Genes: vpr:Vpar_0095 or vpr:Vpar_0096

6. Isopropylmalate Isomerase (rxn33015_c), EC 4.2.1.33
   3-Isopropylmalate <-> H2O + 2-Isopropylmaleate  (cytosol)
   Genes: vpr:Vpar_0095 or vpr:Vpar_0096

7. (S)-2-Acetolactate methylmutase (rxn32500_c), EC 1.1.1.86, 5.4.99.3
   (2S)-2-hydroxy-2-methyl-3-oxobutanoate <-> 2-Oxo-3-hydroxyisovalerate  (cytosol)
   Genes: vpr:Vpar_1436

8. (R)-2,3-Dihydroxy-3-methylbutanoate:NADP+ oxidoreductase (rxn31783_c), EC 1.1.1.86
   NADP + 2,3-Dihydroxy-isovalerate <-> NADPH + H+ + 2-Oxo-3-hydroxyisovalerate  (cytosol)
   Genes: vpr:Vpar_1436

9. Dihydroxy-Acid Dehydratase (rxn27818_c), EC 4.2.1.9
   2,3-Dihydroxy-3-methylvalerate -> 3MOP + H2O  (cytosol)
   Genes: vpr:Vpar_1441

10. (R)-2-Methylmalate Hydro-Lyase (rxn32196_c), EC 4.2.1.35
   D-Citramalate <-> H2O + Citraconate  (cytosol)
   Genes: vpr:Vpar_0095 or vpr:Vpar_0096

11. 2-methylmaleate hydratase (rxn33387_c)
   Citraconate + H2O <-> D-erythro-3-Methylmalate  (cytosol)
   Genes: vpr:Vpar_0095 or vpr:Vpar_0096

12. (2R,3S)-3-methylmalate:NAD+ oxidoreductase (rxn32091_c), EC 1.1.1.85
   NAD + D-erythro-3-Methylmalate -> NADH + CO2 + 2-Oxobutyrate  (cytosol)
   Genes: vpr:Vpar_0097

13. Acetolactate Synthase (rxn27667_c), EC 2.2.1.6
   Pyruvate + H+ + 2-Oxobutyrate <-> CO2 + 2-Aceto-2-hydroxybutanoate  (cytosol)
   Genes: vpr:Vpar_1438 or vpr:Vpar_1313 or vpr:Vpar_1312 or vpr:Vpar_1439

14. (S)-2-Aceto-2-hydroxybutanoate:NADP+ oxidoreductase (isomerizing) (rxn32798_c), EC 1.1.1.86, 5.4.99.3
   2-Aceto-2-hydroxybutanoate <-> (R)-3-Hydroxy-3-methyl-2-oxopentanoate  (cytosol)
   Genes: vpr:Vpar_1436

15. (R)-2,3-Dihydroxy-3-methylpentanoate:NADP+ oxidoreductase (rxn31982_c), EC 1.1.1.86
   NADP + 2,3-Dihydroxy-3-methylvalerate <-> NADPH + H+ + (R)-3-Hydroxy-3-methyl-2-oxopentanoate  (cytosol)
   Genes: vpr:Vpar_1436

16. (2R,3S)-3-isopropylmalate:NAD+ oxidoreductase (rxn37956_c), EC 1.1.1.85
   NAD + 3-Isopropylmalate <-> 2-isopropyl-3-oxosuccinate + NADH + H+  (cytosol)
   Genes: vpr:Vpar_0097